# Cardiolipin Biosynthesis CL(18:4(6Z,9Z,12Z,15Z)/18:0/20:3(11Z,14Z,17Z)/20:2(11Z,14Z)) (SMP0660137)

Organism: Rattus norvegicus
Category: Metabolite Pathway / Metabolic
Propagated by homology from SMP

## Summary
Cardiolipin (CL) is an important component of the inner mitochondrial membrane where it constitutes about 20% of the total lipid composition. It is essential for the optimal function of numerous enzymes that are involved in mitochondrial energy metabolism (Wikipedia). Cardiolipin biosynthesis occurs mainly in the mitochondria, but there also exists an alternative synthesis route for CDP-diacylglycerol that takes place in the endoplasmic reticulum. This second route may supplement this pathway. All membrane-localized enzymes are coloured dark green in the image. First, dihydroxyacetone phosphate (or glycerone phosphate) from glycolysis is used by the cytosolic enzyme glycerol-3-phosphate dehydrogenase [NAD(+)] to synthesize sn-glycerol 3-phosphate. Second, the mitochondrial outer membrane enzyme glycerol-3-phosphate acyltransferase esterifies an acyl-group to the sn-1 position of sn-glycerol 3-phosphate to form 1-acyl-sn-glycerol 3-phosphate (lysophosphatidic acid or LPA). Third, the enzyme 1-acyl-sn-glycerol-3-phosphate acyltransferase converts LPA into phosphatidic acid (PA or 1,2-diacyl-sn-glycerol 3-phosphate) by esterifying an acyl-group to the sn-2 position of the glycerol backbone. PA is then transferred to the inner mitochondrial membrane to continue cardiolipin synthesis. Fourth, magnesium-dependent phosphatidate cytidylyltransferase catalyzes the conversion of PA into CDP-diacylglycerol. Fifth, CDP-diacylglycerol--glycerol-3-phosphate 3-phosphatidyltransferase synthesizes phosphatidylglycerophosphate (PGP). Sixth, phosphatidylglycerophosphatase and protein-tyrosine phosphatase dephosphorylates PGP to form phosphatidylglycerol (PG). Last, cardiolipin synthase catalyzes the synthesis of cardiolipin by transferring a phosphatidyl group from a second CDP-diacylglycerol to PG. It requires a divalent metal cation cofactor.

## References
PMID 15057822, PMID 22673903, PMID 15489334, PMID 15632090